One subsystem of Lactobacillus_SEED_model (zimmmermann-kogadeeva-group/GEMsembler), a genome-scale metabolic model of an organism or community that the file does not name: 3 reactions and 3 genes.
The model file names no subsystems; reactions are grouped by the subsystem or pathway that their identifiers have in BiGG, VMH, KEGG or MetaCyc, so a group may be only a fragment of its pathway.

- H2O + 5-Fluorodihydrouracil <-> H+ + 2-Fluoro-3-ureidopropionic acid in the cytosol_0. 5,6-dihydro-5-fluorouracil amidohydrolase (EC 3.5.2.2), encoded by WP_011101719.1.
- PRPP + 5-FU <-> PPi + 5-Fluorouridine monophosphate in the cytosol_0. 5 fluorouridine monophosphate diphosphate phospho alpha D ribosyl transferase (EC 2.4.2.10), encoded by WP_003642591.1.
- H2O + H+ + 5'-Deoxy-5-fluorocytidine <-> NH3 + Doxifluridine in the cytosol_0. 5'-deoxy-5-fluorocytidine aminohydrolase (EC 3.5.4.5), encoded by WP_003645162.1.

Genes: WP_011101719.1, WP_003642591.1, WP_003645162.1

Subsystem: Drug metabolism - other enzymes